Lysine biosynthesis - Pseudomonas syringae pv. tagetis
KEGG pathway psyi00300
Organism: Pseudomonas syringae pv. tagetis (Prokaryotes > Bacteria > other Gammaproteobacteria > Pseudomonas)
The steps and any description are KEGG's general ones. This genome's genes are matched to them by orthology.
Class: Metabolism > Amino acid metabolism

[Lysine biosynthesis, succinyl-DAP pathway, aspartate => lysine (module M00016, complete in this genome)]
1. L-Aspartate => 4-Phospho-L-aspartate. ATP + L-Aspartate <=> ADP + 4-Phospho-L-aspartate (R00480, EC 2.7.2.4). Catalysed by aspartate kinase: MME58_18260.
2. 4-Phospho-L-aspartate => L-Aspartate 4-semialdehyde. L-Aspartate 4-semialdehyde + Orthophosphate + NADP+ <=> 4-Phospho-L-aspartate + NADPH + H+ (R02291, EC 1.2.1.11). Catalysed by aspartate-semialdehyde dehydrogenase: asd (MME58_10195).
3. L-Aspartate 4-semialdehyde => (2S,4S)-4-Hydroxy-2,3,4,5-tetrahydrodipicolinate. L-Aspartate 4-semialdehyde + Pyruvate <=> (2S,4S)-4-Hydroxy-2,3,4,5-tetrahydrodipicolinate + H2O (R10147, EC 4.3.3.7). Catalysed by 4-hydroxy-tetrahydrodipicolinate synthase: dapA (MME58_07435), MME58_07865, dapA (MME58_17935).
4. (2S,4S)-4-Hydroxy-2,3,4,5-tetrahydrodipicolinate => 2,3,4,5-Tetrahydrodipicolinate. 2,3,4,5-Tetrahydrodipicolinate + NAD+ + H2O <=> (2S,4S)-4-Hydroxy-2,3,4,5-tetrahydrodipicolinate + NADH + H+ (R04198, EC 1.17.1.8). Catalysed by 4-hydroxy-tetrahydrodipicolinate reductase: dapB (MME58_21435). Alternatively: 2,3,4,5-Tetrahydrodipicolinate + NADP+ + H2O <=> (2S,4S)-4-Hydroxy-2,3,4,5-tetrahydrodipicolinate + NADPH + H+ (R04199, EC 1.17.1.8). Catalysed by 4-hydroxy-tetrahydrodipicolinate reductase: dapB.
5. 2,3,4,5-Tetrahydrodipicolinate => N-Succinyl-2-L-amino-6-oxoheptanedioate. Succinyl-CoA + 2,3,4,5-Tetrahydrodipicolinate + H2O <=> CoA + N-Succinyl-2-L-amino-6-oxoheptanedioate (R04365, EC 2.3.1.117). Catalysed by 2,3,4,5-tetrahydropyridine-2,6-dicarboxylate N-succinyltransferase: dapD (MME58_06685).
6. N-Succinyl-2-L-amino-6-oxoheptanedioate <=> N-Succinyl-LL-2,6-diaminoheptanedioate. N-Succinyl-LL-2,6-diaminoheptanedioate + 2-Oxoglutarate <=> N-Succinyl-2-L-amino-6-oxoheptanedioate + L-Glutamate (R04475, EC 2.6.1.17). Catalysed by acetylornithine/N-succinyldiaminopimelate aminotransferase: MME58_12445; N-succinyldiaminopimelate aminotransferase: dapC (MME58_06705).
7. N-Succinyl-LL-2,6-diaminoheptanedioate => LL-2,6-Diaminoheptanedioate. N-Succinyl-LL-2,6-diaminoheptanedioate + H2O <=> Succinate + LL-2,6-Diaminoheptanedioate (R02734, EC 3.5.1.18). Catalysed by succinyl-diaminopimelate desuccinylase: dapE (MME58_06665).
8. LL-2,6-Diaminoheptanedioate <=> meso-2,6-Diaminoheptanedioate (R02735, EC 5.1.1.7). Catalysed by diaminopimelate epimerase: dapF (MME58_00545).
9. meso-2,6-Diaminoheptanedioate => L-Lysine. meso-2,6-Diaminoheptanedioate <=> L-Lysine + CO2 (R00451, EC 4.1.1.20). Catalysed by diaminopimelate decarboxylase: MME58_13580, lysA (MME58_00160), lysA (MME58_00540).

[Further reactions]
- 2-Oxoadipate <=> L-2-Aminoadipate. L-2-Aminoadipate + 2-Oxoglutarate <=> 2-Oxoadipate + L-Glutamate (R01939, EC 2.6.1.39). Catalysed by 2-aminoadipate transaminase: MME58_09395.
- meso-2,6-Diaminoheptanedioate => UDP-N-acetylmuramoyl-L-alanyl-gamma-D-glutamyl-meso-2,6-diaminopimelate. ATP + UDP-N-acetylmuramoyl-L-alanyl-D-glutamate + meso-2,6-Diaminoheptanedioate <=> ADP + Orthophosphate + UDP-N-acetylmuramoyl-L-alanyl-gamma-D-glutamyl-meso-2,6-diaminopimelate (R02788, EC 6.3.2.13). Catalysed by UDP-N-acetylmuramoyl-L-alanyl-D-glutamate--2,6-diaminopimelate ligase: MME58_20990.
- UDP-N-acetylmuramoyl-L-alanyl-gamma-D-glutamyl-meso-2,6-diaminopimelate => UDP-N-acetylmuramoyl-L-alanyl-D-glutamyl-6-carboxy-L-lysyl-D-alanyl-D-alanine. ATP + UDP-N-acetylmuramoyl-L-alanyl-gamma-D-glutamyl-meso-2,6-diaminopimelate + D-Alanyl-D-alanine <=> ADP + Orthophosphate + UDP-N-acetylmuramoyl-L-alanyl-D-glutamyl-6-carboxy-L-lysyl-D-alanyl-D-alanine (R04617, EC 6.3.2.10). Catalysed by UDP-N-acetylmuramoyl-tripeptide--D-alanyl-D-alanine ligase: MME58_20985.
- L-Homoserine <=> L-Aspartate 4-semialdehyde. L-Homoserine + NAD+ <=> L-Aspartate 4-semialdehyde + NADH + H+ (R01773, EC 1.1.1.3). Catalysed by homoserine dehydrogenase: MME58_06460.
- L-Homoserine <=> L-Aspartate 4-semialdehyde. L-Homoserine + NADP+ <=> L-Aspartate 4-semialdehyde + NADPH + H+ (R01775, EC 1.1.1.3). Catalysed by homoserine dehydrogenase: MME58_06460.

[Modules complete in this genome]
- Lysine biosynthesis, succinyl-DAP pathway, aspartate => lysine (M00016)
